AGORA2 Staphylococcus epidermidis NIHLM061: Starch and sucrose metabolism
Organism: Staphylococcus epidermidis NIHLM061
3 reactions and 1 gene.

1. beta-fructofuranosidase, EC 3.2.1.26
   Water + Sucrose 6-phosphate → D-Fructose + D-Glucose 6-phosphate  (cytosol)

2. Alpha-Glucosidase, EC 3.2.1.20
   Water + Maltose → 2 D-glucose  (cytosol)
   Genes: HMPREF9990_RS08820

3. maltose-6-phosphate hydrolase, EC 3.2.1.122
   Water + Maltose 6-phosphate → D-Glucose 6-phosphate + D-glucose  (cytosol)